Aminobenzoate degradation in Salmonella enterica subsp enterica serovar Agona str 66 F 99
Subsystem of AGORA2 Salmonella enterica subsp enterica serovar Agona str 66 F 99, a genome-scale metabolic model of Salmonella enterica subsp enterica serovar Agona str 66 F 99, version 2.01. It holds 9 reactions and 11 genes.

reaction | equation | compartment | EC | gene rule | PMID
4 hydroxybenzoate carboxy lyase phenol forming | 4-hydroxybenzoate + H+ <=> CO2 + Phenol | cytosol | - | SA66_RS10890 | -
Aryl dialkyl phosphate hydrolase | Aryl dialkyl phosphate + H2O <=> Dialkyl phosphate + H+ + Phenol | cytosol | - | SA66_RS10135 or WP_001079739.1 | -
4-Nitrophenyl phosphate phosphohydrolase | 4-nitrophenyl phosphate(2-) + H2O => H+ + phosphate + 4-Hydroxynitrobenzene, p-Nitrophenol | cytosol | 3.1.3.1, 3.1.3.2, 3.1.3.41 | WP_000985574.1 or WP_000217910.1 | -
ATP:anthranilate N-adenylyltransferase | anthranilate + ATP <=> N-Adenylylanthranilate + Diphosphate | cytosol | - | SA66_RS20400 | -
4-aminobenzoate,NADPH:oxygen oxidoreductase (1-hydroxylating, decarboxylating) | 4-Aminobenzoate + 2 H+ + NADPH + O2 => 4-Aminophenol + CO2 + H2O + NADP+ | cytosol | - | SA66_RS22870 | -
4-aminobenzoate,NADH:oxygen oxidoreductase (1-hydroxylating, decarboxylating) | 4-Aminobenzoate + 2 H+ + NADH + O2 => 4-Aminophenol + CO2 + H2O + NAD+ | cytosol | - | SA66_RS22870 | -
Acylamide aminohydrolase | Benzamide + H2O => benzoate + Ammonium | cytosol | 3.5.1.4 | SA66_RS17940 | -
Dihydrophloroglucinol hydrolase | Dihydrophloroglucinol + H2O <=> 3-Hydroxy-5-oxohexanoate + H+ | cytosol | - | SA66_RS12600 or WP_001098923.1 | -
Mandelonitrile benzaldehyde-lyase | Benzaldehyde cyanohydrin <=> Benzaldehyde + hydrogen cyanide | cytosol | - | WP_001186148.1 | -